One subsystem of AGORA 1.03 Lactobacillus iners DSM 13335, a genome-scale metabolic model of Lactobacillus iners DSM 13335: 66 reactions and 28 genes.

reaction | equation | compartment | EC | gene rule | PMID
Adenylate Kinase | AMP + ATP ⇌ 2 ADP | cytosol | 2.7.4.3 | 525328.4.peg.585 | -
Adentylate Kinase (GTP) | AMP + GTP ⇌ ADP + GDP | cytosol | 2.7.4.10, 2.7.4.4 | 525328.4.peg.585 | -
Adenylate Cyclase | ATP → 3,5-cyclic AMP(1-) + Diphosphate | cytosol | 4.6.1.1 | g.2008.peg.797 or g.2008.peg.797 | -
ADPribose Diphosphatase | ADPribose + H2O → AMP + 2 H+ + alpha-D-Ribose 5-phosphate | cytosol | 3.6.1.13 | g.2008.peg.833 | -
3, 5-Bisphosphate Nucleotidase | H2O + adenosine 3,5-bismonophosphate(4-) → AMP + phosphate | cytosol | 3.1.3.7, 3.1.3.97 | unknown gene | -
ATPcytidine 5-Phosphotransferase | ATP + Cytidine → ADP + CMP + H+ | cytosol | 2.7.1.213, 2.7.1.48 | g.2008.peg.109 | -
cytidine kinase (GTP) | Cytidine + GTP → CMP + GDP + H+ | cytosol | 2.7.1.213, 2.7.1.48 | g.2008.peg.109 | -
Cytidylate Kinase (CMP) | ATP + CMP ⇌ ADP + CDP | cytosol | 2.7.4.14, 2.7.4.25 | g.2008.peg.969 | -
adenylate kinase (CTP) | AMP + CTP ⇌ ADP + CDP | cytosol | - | 525328.4.peg.585 | -
Nucleoside-Diphosphate Kinase (ATP:CDP) | ATP + CDP ⇌ ADP + CTP | cytosol | 2.7.4.6 | - | -
ribonucleoside-triphosphate reductase (CTP) | CTP + Reduced thioredoxin → dCTP + H2O + Oxidized thioredoxin | cytosol | 1.17.4.2 | g.2008.peg.58 | -
adenylate kinase (dCTP) | AMP + dCTP ⇌ ADP + dCDP | cytosol | - | 525328.4.peg.585 | -
Cytidylate Kinase (dCMP) | ATP + dCMP ⇌ ADP + dCDP | cytosol | 2.7.4.13, 2.7.4.14, 2.7.4.25 | g.2008.peg.969 | -
Nucleoside-Diphosphate Kinase (ATP:dCDP) | ATP + dCDP ⇌ ADP + dCTP | cytosol | 2.7.4.6 | - | -
Ribonucleoside-Diphosphate Reductase (CDP) | CDP + Reduced thioredoxin → dCDP + H2O + Oxidized thioredoxin | cytosol | 1.17.4.1 | g.2008.peg.415 and g.2008.peg.412 and g.2008.peg.560 | -
Deoxyuridine Kinase (ATP:Deoxyuridine) | ATP + Deoxyuridine → ADP + dUMP + H+ | cytosol | 2.7.1.145, 2.7.1.21 | g.2008.peg.699 | -
Thymidylate Synthase | dUMP + 5,10-Methylenetetrahydrofolate → 7,8-Dihydrofolate + dTMP | cytosol | 2.1.1.45 | g.2008.peg.791 | -
DTMP Kinase | ATP + dTMP → ADP + dTDP | cytosol | 2.7.4.12, 2.7.4.13, 2.7.4.9 | g.2008.peg.81 | -
adenylate kinase (dTTP) | AMP + dTTP ⇌ ADP + dTDP | cytosol | - | 525328.4.peg.585 | -
Nucleoside-Diphosphate Kinase (ATP:dTDP) | ATP + dTDP ⇌ ADP + dTTP | cytosol | 2.7.4.6 | - | -
Nucleoside triphosphate pyrophosphorylase (dttp) | dTTP + H2O → dTMP + H+ + Diphosphate | cytosol | 3.6.1.19, 3.6.1.9 | - | -
ATP:dUMP Phosphotransferase | ATP + dUMP ⇌ ADP + dUDP | cytosol | - | g.2008.peg.446 or g.2008.peg.1168 | -
adenylate kinase (dUTP) | AMP + dUTP ⇌ ADP + dUDP | cytosol | - | 525328.4.peg.585 | -
Nucleoside-Diphosphate Kinase (ATP:dUDP) | ATP + dUDP ⇌ ADP + dUTP | cytosol | 2.7.4.6 | - | -
Deoxyuridine Phosphorylase | Deoxyuridine + phosphate ⇌ 2-Deoxy-D-ribose 1-phosphate + uracil | cytosol | 2.4.2.1, 2.4.2.2, 2.4.2.3 | g.2008.peg.529 | -
Inosine hydrolase | H2O + Inosine → Hypoxanthine + D-ribose | cytosol | 3.2.2.1, 3.2.2.2, 3.2.2.8 | g.2008.peg.168 | -
Nucleoside-Diphosphate Kinase (ATP:GDP) | ATP + GDP ⇌ ADP + GTP | cytosol | 2.7.4.6 | - | -
Nucleoside-Diphosphate Kinase (ATP:UDP) | ATP + UDP ⇌ ADP + UTP | cytosol | 2.7.4.6 | - | -
CTP Synthase (NH3) | ATP + Ammonium + UTP → ADP + CTP + 2 H+ + phosphate | cytosol | 6.3.4.2 | g.2008.peg.1052 | -
UTPcytidine 5-phosphotransferase | Cytidine + UTP → CMP + H+ + UDP | cytosol | - | g.2008.peg.109 | -
ribonucleoside-triphosphate reductase (UTP) | Reduced thioredoxin + UTP → dUTP + H2O + Oxidized thioredoxin | cytosol | 1.17.4.2 | g.2008.peg.58 | -
Uridine triphosphate:AMP phosphotransferase | AMP + UTP ⇌ ADP + UDP | cytosol | - | 525328.4.peg.585 | -
5-Nucleotidase (AMP) | AMP + H2O → Adenosine + phosphate | cytosol | 3.1.3.5 | - | -
Adenosine Kinase | Adenosine + ATP → ADP + AMP + H+ | cytosol | 2.7.1.20, 2.7.1.74 | g.2008.peg.1013 | -
guanosine-3,5-bis(diphosphate) 3-diphosphatase | H2O + Guanosine 3,5-bis(diphosphate) → GDP + Diphosphate | cytosol | 3.1.7.2 | g.2008.peg.450 | -
Ribonucleoside-Diphosphate Reductase (ADP) | ADP + Reduced thioredoxin → dADP + H2O + Oxidized thioredoxin | cytosol | 1.17.4.1 | g.2008.peg.415 and g.2008.peg.412 and g.2008.peg.560 | -
adenylate kinase (dATP) | AMP + dATP ⇌ ADP + dADP | cytosol | - | 525328.4.peg.585 | -
guanylate kinase (GMPdATP) | dATP + GMP ⇌ dADP + GDP | cytosol | 2.7.4.8 | g.2008.peg.446 or g.2008.peg.1168 | -
Nucleoside-Diphosphate Kinase (ATP:dADP) | ATP + dADP ⇌ ADP + dATP | cytosol | 2.7.4.6 | - | -
ATP:AMP Phosphotransferase Ec:2.7.4.11 | ATP + dAMP(2-) ⇌ ADP + dADP | cytosol | - | g.2008.peg.88 | -
Ribonucleoside-Diphosphate Reductase (GDP) | GDP + Reduced thioredoxin → dGDP + H2O + Oxidized thioredoxin | cytosol | 1.17.4.1 | g.2008.peg.560 and g.2008.peg.412 and g.2008.peg.415 | -
adenylate kinase (dGTP) | AMP + dGTP ⇌ ADP + dGDP | cytosol | - | 525328.4.peg.585 | -
Deoxyguanylate Kinase (dGMP:ATP) | ATP + dGMP ⇌ ADP + dGDP | cytosol | 2.7.4.12, 2.7.4.13, 2.7.4.8 | (g.2008.peg.1168 or g.2008.peg.446) or (g.2008.peg.446 or g.2008.peg.1168) | -
Nucleoside-Diphosphate Kinase (ATP:dGDP) | ATP + dGDP ⇌ ADP + dGTP | cytosol | 2.7.4.6 | - | -
Nucleoside triphosphate tripolyhydrolase | dGTP + H2O → Deoxyguanosine + triphosphate(5-) | cytosol | 3.1.5.1 | g.2008.peg.1059 | -
ATP:Deoxyguanosine 5-Phosphotransferase | ATP + Deoxyguanosine → ADP + dGMP + H+ | cytosol | - | ((g.2008.peg.952 or g.2008.peg.703) and (g.2008.peg.703 or g.2008.peg.952)) or (g.2008.peg.952 or g.2008.peg.703) | -
5-Nucleotidase (dGMP) | dGMP + H2O → Deoxyguanosine + phosphate | cytosol | 3.1.3.5, 3.1.3.89 | - | -
adenylate kinase (Inorganic triphosphate) | AMP + triphosphate(5-) ⇌ ADP + Diphosphate | cytosol | 2.7.4.3 | g.2008.peg.88 | -
Ribonucleoside-Diphosphate Reductase (UDP) | Reduced thioredoxin + UDP → dUDP + H2O + Oxidized thioredoxin | cytosol | 1.17.4.1 | g.2008.peg.415 and g.2008.peg.412 and g.2008.peg.560 | -
ribonucleoside-triphosphate reductase (ATP) | ATP + Reduced thioredoxin → dATP + H2O + Oxidized thioredoxin | cytosol | 1.17.4.2 | g.2008.peg.58 | -
ribonucleoside-triphosphate reductase (GTP) | GTP + Reduced thioredoxin → dGTP + H2O + Oxidized thioredoxin | cytosol | 1.17.4.2 | g.2008.peg.58 | -
Thymidine Kinase (ATP:Thymidine) | ATP + Thymidine → ADP + dTMP + H+ | cytosol | 2.7.1.145, 2.7.1.21 | g.2008.peg.699 | -
UMP Kinase | ATP + UMP ⇌ ADP + UDP | cytosol | 2.7.4.14, 2.7.4.22, 2.7.4.4 | 525328.4.peg.292 | -
Adenylosuccinate Synthase | L-aspartate(1-) + GTP + IMP → N6-(1,2-Dicarboxyethyl)-AMP + GDP + 2 H+ + phosphate | cytosol | 6.3.4.4 | 525328.4.peg.54 | -
ITPcytidine 5-phosphotransferase | Cytidine + ITP(3-) → CMP + H+ + IDP(3-) | cytosol | - | g.2008.peg.969 | -
Nucleoside-Diphosphate Kinase (ATP:IDP) | ATP + IDP(3-) ⇌ ADP + ITP(3-) | cytosol | 2.7.4.6 | - | -
Deoxyadenosine Kinase | ATP + 2-deoxyadenosine → ADP + dAMP(2-) + H+ | cytosol | 2.7.1.145, 2.7.1.74, 2.7.1.76 | (g.2008.peg.703 or g.2008.peg.952) and (g.2008.peg.703 or g.2008.peg.952) | -
5-Nucleotidase (dAMP) | dAMP(2-) + H2O → 2-deoxyadenosine + phosphate | cytosol | 3.1.3.5, 3.1.3.89 | - | -
Guanylate Kinase (GMP:ATP) | ATP + GMP ⇌ ADP + GDP | cytosol | 2.7.4.8 | (g.2008.peg.1168 or g.2008.peg.446) or (g.2008.peg.446 or g.2008.peg.1168) | -
GMP Reductase | GMP + 2 H+ + NADPH → IMP + NADP+ + Ammonium | cytosol | 1.7.1.7 | g.2008.peg.405 | -
IMP Dehydrogenase | H2O + IMP + NAD+ → H+ + NADH + Xanthosine 5-phosphate | cytosol | 1.1.1.205 | 525328.4.peg.771 | -
GMP Synthase | ATP + L-glutamine + H2O + Xanthosine 5-phosphate → AMP + L-glutamate(1-) + GMP + 2 H+ + Diphosphate | cytosol | 6.3.5.2 | 525328.4.peg.625 | -
5-Nucleotidase (GMP) | GMP + H2O → Guanosine + phosphate | cytosol | 3.1.3.5 | - | -
Guanosine ribohydrolase | Guanosine + H2O → Guanine + D-ribose | cytosol | 3.2.2.1, 3.2.2.8 | g.2008.peg.168 | -
5-Nucleotidase (XMP) | H2O + Xanthosine 5-phosphate → phosphate + xanthosine | cytosol | 3.1.3.5 | - | -
Xanthosine hydrolase | H2O + xanthosine → D-ribose + Xanthine | cytosol | 3.2.2.1 | g.2008.peg.168 | -

Subsystem: Nucleotide interconversion